kegg_model (ArnaudBelcour/kegg2bipartitegraph): C19/C18-Steroid hormone biosynthesis, pregnenolone => androstenedione => estrone
Organism: an organism or community that the file does not name
6 reactions and 3 genes.

- Pregnenolone + [Reduced NADPH---hemoprotein reductase] + Oxygen => 17alpha-Hydroxypregnenolone + [Oxidized NADPH---hemoprotein reductase] + H2O in the cytosol. pregnenolone,NADPH-hemoprotein reductase:oxygen oxidoreductase (17alpha-hydroxylating), encoded by K00512.
- 17alpha-Hydroxypregnenolone + [Reduced NADPH---hemoprotein reductase] + Oxygen => Dehydroepiandrosterone + Acetate + [Oxidized NADPH---hemoprotein reductase] + H2O in the cytosol. 17alpha-hydroxypregnenolone,NADPH---hemoprotein reductase:oxygen oxidoreductase (17alpha-hydroxylating, acetate-releasing), encoded by K00512.
- Dehydroepiandrosterone + NAD+ => Androstenedione + NADH + H+ in the cytosol. 3beta-hydroxyandrost-5-en-17-one:NAD+ 3-oxidoreductase/delta5-delta-4 isomerase, encoded by K00070.
- Androstenedione + [Reduced NADPH---hemoprotein reductase] + Oxygen => 19-Hydroxyandrost-4-ene-3,17-dione + [Oxidized NADPH---hemoprotein reductase] + H2O in the cytosol. androstenedione,NADPH---hemoprotein reductase:oxygen oxidoreductase (19-hydroxylating), encoded by K07434.
- 19-Hydroxyandrost-4-ene-3,17-dione + [Reduced NADPH---hemoprotein reductase] + Oxygen => 19-Oxoandrost-4-ene-3,17-dione + [Oxidized NADPH---hemoprotein reductase] + 2 H2O in the cytosol. 19-hydroxyandrostenedione,NADPH---hemoprotein reductase:oxygen 19-oxidoreductase, encoded by K07434.
- 19-Oxoandrost-4-ene-3,17-dione + Oxygen + [Reduced NADPH---hemoprotein reductase] => Estrone + Formate + [Oxidized NADPH---hemoprotein reductase] + H2O in the cytosol. 19-oxoandrostenedione,NADPH---hemoprotein reductase:oxygen oxidoreductase (aromatizing, formate-forming), encoded by K07434.